Propanoate metabolism - Bacillus subtilis subsp. subtilis JH642
KEGG pathway bsul00640
Organism: Bacillus subtilis subsp. subtilis JH642 (Prokaryotes > Bacteria > Bacilli > Bacillus)
Projected from a reference pathway through KEGG orthologs, so not all of it need apply to this organism.
Class: Metabolism > Carbohydrate metabolism

Reactions
Propanoyl-CoA <=> Propenoyl-CoA. Electron-transferring flavoprotein + Propanoyl-CoA <=> Reduced electron-transferring flavoprotein + Propenoyl-CoA (R04432, EC 1.3.8.1). Catalysed by butyryl-CoA dehydrogenase: acdA (BSUA_03952).
3-Oxopropanoate => Acetyl-CoA. 3-Oxopropanoate + CoA + NAD+ <=> Acetyl-CoA + CO2 + NADH + H+ (R00705, EC 1.2.1.18, 1.2.1.27). Catalysed by malonate-semialdehyde dehydrogenase (acetylating) / methylmalonate-semialdehyde dehydrogenase: mmsA (BSUA_04218).
3-Oxopropanoate => Acetyl-CoA. 3-Oxopropanoate + CoA + NADP+ <=> Acetyl-CoA + CO2 + NADPH + H+ (R00706, EC 1.2.1.18). Catalysed by malonate-semialdehyde dehydrogenase (acetylating) / methylmalonate-semialdehyde dehydrogenase: mmsA.
Propanoyl-CoA => (S)-Methylmalonyl-CoA. ATP + Propanoyl-CoA + HCO3- <=> ADP + Orthophosphate + (S)-Methylmalonyl-CoA (R01859, EC 6.4.1.3). Catalysed by propionyl-CoA carboxylase beta subunit: yqjD (BSUA_02565).
(S)-Methylmalonyl-CoA <=> (R)-Methylmalonyl-CoA. (R)-Methylmalonyl-CoA <=> (S)-Methylmalonyl-CoA (R02765, EC 5.1.99.1). Catalysed by methylmalonyl-CoA/ethylmalonyl-CoA epimerase: yqjC (BSUA_02566).
Oxaloacetate + Propanoyl-CoA <=> 2-Methylcitrate. 2-Methylcitrate + CoA <=> Propanoyl-CoA + Oxaloacetate + H2O (R00931, EC 2.3.3.5). Catalysed by 2-methylcitrate synthase: citZ (BSUA_03102).
2-Methylcitrate => (Z)-But-2-ene-1,2,3-tricarboxylate. 2-Methylcitrate <=> (Z)-But-2-ene-1,2,3-tricarboxylate + H2O (R04424, EC 4.2.1.79). Catalysed by 2-methylcitrate dehydratase: prpD (BSUA_02587).
(Z)-But-2-ene-1,2,3-tricarboxylate <=> (2S,3R)-3-Hydroxybutane-1,2,3-tricarboxylate. (2S,3R)-3-Hydroxybutane-1,2,3-tricarboxylate <=> (Z)-But-2-ene-1,2,3-tricarboxylate + H2O (R04425, EC 4.2.1.99). Catalysed by aconitate hydratase A / 2-methylisocitrate dehydratase: citB (BSUA_01936).
(2S,3R)-3-Hydroxybutane-1,2,3-tricarboxylate <=> Succinate. (2S,3R)-3-Hydroxybutane-1,2,3-tricarboxylate <=> Pyruvate + Succinate (R00409, EC 4.1.3.30). Catalysed by methylisocitrate lyase: prpB (BSUA_02586).
Propanoyl-CoA <=> Propionyladenylate. Propionyladenylate + CoA <=> AMP + Propanoyl-CoA (R00926, EC 6.2.1.1). Catalysed by acetyl-CoA synthetase: ytcI (BSUA_03146), acsA (BSUA_03160).
Propionyladenylate <=> Propanoate. ATP + Propanoate <=> Diphosphate + Propionyladenylate (R01354, EC 6.2.1.1). Catalysed by acetyl-CoA synthetase: ytcI, acsA.
Propanoyl phosphate <=> Propanoyl-CoA. Propanoyl-CoA + Orthophosphate <=> Propanoyl phosphate + CoA (R00921, EC 2.3.1.8). Catalysed by phosphate acetyltransferase: pta (BSUA_04002).
Thiamin diphosphate + 2-Oxobutanoate => 2-(alpha-Hydroxypropyl)thiamine diphosphate. 2-Oxobutanoate + Thiamin diphosphate <=> 2-(alpha-Hydroxypropyl)thiamine diphosphate + CO2 (R10996, EC 1.2.4.4). Catalysed by 2-oxoisovalerate dehydrogenase E1 component subunit alpha: bkdAA (BSUA_02579); 2-oxoisovalerate dehydrogenase E1 component subunit beta: bkdAB (BSUA_02578).
2-(alpha-Hydroxypropyl)thiamine diphosphate + Enzyme N6-(lipoyl)lysine <=> Enzyme N6-(S-propyldihydrolipoyl)lysine + Thiamin diphosphate (R10997, EC 1.2.4.4). Catalysed by 2-oxoisovalerate dehydrogenase E1 component subunit alpha: bkdAA; 2-oxoisovalerate dehydrogenase E1 component subunit beta: bkdAB.
Enzyme N6-(S-propyldihydrolipoyl)lysine => Enzyme N6-(dihydrolipoyl)lysine + Propanoyl-CoA. Propanoyl-CoA + Enzyme N6-(dihydrolipoyl)lysine <=> CoA + Enzyme N6-(S-propyldihydrolipoyl)lysine (R10998, EC 2.3.1.168). Catalysed by 2-oxoisovalerate dehydrogenase E2 component (dihydrolipoyl transacylase): bkdB (BSUA_02577).
Enzyme N6-(dihydrolipoyl)lysine => Enzyme N6-(lipoyl)lysine. Enzyme N6-(dihydrolipoyl)lysine + NAD+ <=> Enzyme N6-(lipoyl)lysine + NADH + H+ (R07618, EC 1.8.1.4). Catalysed by dihydrolipoyl dehydrogenase: acoL (BSUA_00884), pdhD (BSUA_01589), lpdV (BSUA_02580).
Propanoate <=> Propanoyl phosphate. ATP + Propanoate <=> ADP + Propanoyl phosphate (R01353, EC 2.7.2.1). Catalysed by acetate kinase: ackA (BSUA_03137).
Propenoyl-CoA => Propanoyl-CoA. Propanoyl-CoA + NADP+ <=> Propenoyl-CoA + NADPH + H+ (R00919, EC 1.3.1.-). Catalysed by acrylyl-CoA reductase (NADPH): yhfP (BSUA_01129).
beta-Alanine <=> 3-Oxopropanoate. beta-Alanine + 2-Oxoglutarate <=> 3-Oxopropanoate + L-Glutamate (R00908, EC 2.6.1.19). Catalysed by 4-aminobutyrate aminotransferase / (S)-3-amino-2-methylpropionate transaminase / 5-aminovalerate transaminase: gabT (BSUA_00441).
Acetyl-CoA => Malonyl-CoA. ATP + Acetyl-CoA + HCO3- <=> ADP + Orthophosphate + Malonyl-CoA (R00742, EC 6.4.1.2). Catalysed by acetyl-CoA carboxylase, biotin carboxylase subunit: yngHA (BSUA_01963), accC (BSUA_02609); acetyl-CoA carboxylase carboxyl transferase subunit alpha: accA (BSUA_03108); acetyl-CoA carboxylase carboxyl transferase subunit beta: accD (BSUA_03109); acetyl-CoA carboxylase biotin carboxyl carrier protein: yngHB (BSUA_01962), accB (BSUA_02610).
(S)-Methylmalonate semialdehyde => Propanoyl-CoA. (S)-Methylmalonate semialdehyde + CoA + NAD+ <=> Propanoyl-CoA + CO2 + NADH + H+ (R00935, EC 1.2.1.27). Catalysed by malonate-semialdehyde dehydrogenase (acetylating) / methylmalonate-semialdehyde dehydrogenase: mmsA.
Succinate <=> Succinyl-CoA. ATP + Succinate + CoA <=> ADP + Orthophosphate + Succinyl-CoA (R00405, EC 6.2.1.5). Catalysed by succinyl-CoA synthetase alpha subunit: sucD (BSUA_01741); succinyl-CoA synthetase beta subunit: sucC (BSUA_01740).
2-Hydroxybutanoic acid <=> 2-Oxobutanoate. 2-Hydroxybutanoic acid + NAD+ <=> 2-Oxobutanoate + NADH + H+ (R01000, EC 1.1.1.27). Catalysed by L-lactate dehydrogenase: ldh (BSUA_00354).
Glycerone phosphate => Methylglyoxal. Glycerone phosphate <=> Methylglyoxal + Orthophosphate (R01016, EC 4.2.3.3). Catalysed by methylglyoxal synthase: mgsA (BSUA_02415).
(S)-Lactaldehyde <=> Methylglyoxal. (S)-Lactaldehyde + NADP+ <=> Methylglyoxal + NADPH + H+ (R02260, EC 1.1.1.283). Catalysed by methylglyoxal/glyoxal reductase: ytbE (BSUA_03093), yvgN (BSUA_03568).

Modules complete in this genome
Methylcitrate cycle (M00982)
